Methane metabolism in Helicobacter pylori Hp H 11
Subsystem of AGORA2 Helicobacter pylori Hp H 11, a genome-scale metabolic model of Helicobacter pylori Hp H 11, version 2.01. It holds 3 reactions and 2 genes.
Reactions are grouped by the subsystem they have in other AGORA2 strains.

1. alpha,beta-Dihydroxyethyl-TPP:formaldehyde glycolaldehydetransferase (FALDGAT)
   alpha,beta-Dihydroxyethyl-ThDP + formaldehyde <-> glycerone + proton + Thiamine diphosphate  (cytoplasm)
   Genes: WP_001891670.1

2. D-Xylulose-5-phosphate:formaldehyde glycolaldehydetransferase (X5PGAT)
   formaldehyde + D-xylulose 5-phosphate(2-) <-> glycerone + Glyceraldehyde 3-phosphate  (cytoplasm)
   Genes: WP_001891670.1

3. 5,10-Methylenetetrahydromethanopterin: NADP+ Oxidoreductase (MTHMOR)
   5,10-Methylenetetrahydromethanopterin + Nicotinamide adenine dinucleotide phosphate <-> 5,10-Methenyl-5,6,7,8-tetrahydromethanopterin + Nicotinamide adenine dinucleotide phosphate - reduced  (cytoplasm)
   Genes: WP_001169342.1